Histidine metabolism in Johnsonella ignava ATCC 51276
Subsystem of EMBL GEMs Johnsonella ignava ATCC 51276, a genome-scale metabolic model of Johnsonella ignava ATCC 51276. It holds 3 reactions and 3 genes.
The model file names no subsystems; reactions are grouped by the subsystem or pathway that their identifiers have in BiGG, VMH, KEGG or MetaCyc, so a group may be only a fragment of its pathway.

- Allantoate + H2O <-> (-)-Ureidoglycolate + Urea in the cytosol. Allantoate amidinohydrolase  reversible (EC 3.5.3.4), encoded by WP_005541494.1.
- H2O + N-Formyl-L-glutamate -> Formate + L-Glutamate + 2 H+ in the cytosol. N-Formyl-L-glutamate amidohydrolase (EC 3.5.1.68), no gene assigned.
- ATP + Alpha-D-Ribose 5-phosphate <-> AMP + H+ + 5-Phospho-alpha-D-ribose 1-diphosphate in the cytosol. Phosphoribosylpyrophosphate synthetase (EC 2.7.6.1), encoded by WP_005539394.1 or WP_005540826.1.

Genes: WP_005541494.1, WP_005539394.1, WP_005540826.1